Lactobacillus plantarum strain JBE490 (Tjmoutinho/Lactobacillus): Exchange and demand reactions
Organism: Lactiplantibacillus plantarum
99 reactions.

Boundary reactions, extracellular, both ways: H+; L-methionine R-oxide; Pb; Glycine; L-alanylglycine; ala-L-Thr-L; ala-L-glu-L; Salicin; Cd2+; GLUM; D-Fructose; Glycerol-3-phosphate; H2O; L-Glutamate; Na+; Cu2+; D-Mannitol; Cys-Gly; GLCN; NH3; Fe2+; Maltose; Glycerol; Gly-Met; Phosphate; L-Methionine; Choline sulfate; Zn2+; Choline; ala-L-asp-L; Sucrose; Dulcose; Gly-Phe; D-Serine; L-Serine; Xylose; Ferrichrome; D-Methionine; N-Acetyl-D-glucosamine; Butyro-betaine; Gly-Cys; Ursin; XAN; Gly-Gln; Allantoin; Riboflavin; Sorbitol; D-Alanine; L-Malate; 2-Oxoglutarate; Cytosine; Mg; D-Mannose; Thiamin; L-Lactate; L-Lysine; BET; Gly-Tyr; fe3; Mn2+; Co2+; ARSENOBETAINE; L-Methionine S-oxide; Hg2+; Ala-Leu; gly-asp-L; D-Glucose; TRHL; D-Ribose; HYXN; crotonobetaine; gly-pro-L; Gly-Leu; BIOT; O2; gly-glu-L; Ala-Gln; Uracil; L-Glutamine; met-L-ala-L; gly-asn-L; K+; Ala-His; CELB; CO2; Spermidine; PAN; Lanosterol; Menaquinone 7; Nicotinamide ribonucleotide; Folate; L-Isoleucine; ocdca; Ca2+; Heme; L-Valine; Sulfate; Cl-.
Boundary reactions, cytosol, both ways: Biomass.